One subsystem of sboModelWorkspacePostProteins (franciscozorrilla/Chalmers-iGEM2018), a genome-scale metabolic model of Saccharomyces cerevisiae S288C: 282 reactions and 216 genes (part 2 of 2).

139. acetyl-CoA synthetase, EC 6.2.1.1
   acetate + ATP + CoA => acetyl-CoA + AMP + diphosphate  (mitochondrion)
   Genes: ACS1

140. acetyl-CoA C-acetyltransferase, EC 2.3.1.9
   2 acetyl-CoA => acetoacetyl-CoA + CoA  (mitochondrion)
   Genes: ERG10

141. hydroxymethylglutaryl CoA synthase, EC 2.3.3.10
   acetoacetyl-CoA + acetyl-CoA + H2O => 3-hydroxy-3-methylglutaryl-CoA + CoA + H+  (mitochondrion)
   Genes: ERG13

142. citrate synthase, EC 2.3.3.1
   acetyl-CoA + H2O + oxaloacetate => citrate + CoA + H+  (mitochondrion)
   Genes: CIT1 or CIT3

143. citrate to cis-aconitate(3-), EC 4.2.1.3
   citrate <=> cis-aconitate + H2O  (mitochondrion)
   Genes: ACO1

144. cis-aconitate(3-) to isocitrate, EC 4.2.1.3
   cis-aconitate + H2O <=> isocitrate  (mitochondrion)
   Genes: ACO1

145. isocitrate dehydrogenase (NAD+), EC 1.1.1.41
   isocitrate + NAD => 2-oxoglutarate + CO2 + NADH  (mitochondrion)
   Genes: IDH1 and IDH2

146. oxoglutarate dehydrogenase (lipoamide), EC 1.2.4.2, 1.8.1.4, 2.3.1.61
   2-oxoglutarate + H+ + lipoamide => CO2 + S(8)-succinyldihydrolipoamide  (mitochondrion)
   Genes: KGD2 and LPD1 and KGD1

147. oxoglutarate dehydrogenase (dihydrolipoamide S-succinyltransferase), EC 1.2.4.2, 1.8.1.4, 2.3.1.61
   CoA + S(8)-succinyldihydrolipoamide => dihydrolipoamide + succinyl-CoA  (mitochondrion)
   Genes: KGD2 and LPD1 and KGD1

148. glycine-cleavage complex (lipoamide), EC 1.2.4.2, 1.4.4.2, 1.8.1.4, 2.1.2.10, 2.3.1.61
   dihydrolipoamide + NAD => H+ + lipoamide + NADH  (mitochondrion)
   Genes: (GCV3 and GCV1 and LPD1 and GCV2) or (KGD2 and LPD1 and KGD1)

149. glycine-cleavage complex (lipoamide), EC 1.4.4.2, 1.8.1.4, 2.1.2.10
   H+ + L-glycine + lipoamide => CO2 + S(8)-aminomethyldihydrolipoamide  (mitochondrion)
   Genes: GCV3 and GCV1 and LPD1 and GCV2

150. glycine-cleavage system (lipoamide), EC 1.4.4.2, 1.8.1.4, 2.1.2.10
   S(8)-aminomethyldihydrolipoamide + THF => 5,10-methylenetetrahydrofolate + ammonium + dihydrolipoamide  (mitochondrion)
   Genes: GCV3 and GCV1 and LPD1 and GCV2

151. glycine hydroxymethyltransferase, EC 2.1.2.1
   L-serine + THF <=> 5,10-methylenetetrahydrofolate + H2O + L-glycine  (mitochondrion)
   Genes: SHM1

152. glycine cleavage system, EC 1.4.4.2, 1.8.1.4, 2.1.2.10
   L-glycine + NAD + THF => 5,10-methylenetetrahydrofolate + ammonium + CO2 + NADH  (mitochondrion)
   Genes: GCV3 and GCV1 and LPD1 and GCV2

153. glycine-cleavage complex (lipoylprotein), EC 1.4.4.2, 1.8.1.4, 2.1.2.10
   H+ + L-glycine + lipoylprotein => CO2 + S(8)-aminomethyldihydrolipoylprotein  (mitochondrion)
   Genes: GCV3 and GCV1 and LPD1 and GCV2

154. glycine-cleavage complex (lipoylprotein), EC 1.4.4.2, 1.8.1.4, 2.1.2.10
   S(8)-aminomethyldihydrolipoylprotein + THF => 5,10-methylenetetrahydrofolate + ammonium + dihydrolipoylprotein  (mitochondrion)
   Genes: GCV3 and GCV1 and LPD1 and GCV2

155. glycine-cleavage complex (lipoylprotein), EC 1.4.4.2, 1.8.1.4, 2.1.2.10
   dihydrolipoylprotein + NAD => H+ + lipoylprotein + NADH  (mitochondrion)
   Genes: GCV3 and GCV1 and LPD1 and GCV2

156. succinate-CoA ligase (ADP-forming), EC 6.2.1.5
   ADP + phosphate + succinyl-CoA => ATP + CoA + succinate  (mitochondrion)
   Genes: LSC2 and LSC1

157. succinate dehydrogenase (ubiquinone-6), EC 1.3.5.1
   succinate + ubiquinone-6 <=> fumarate + ubiquinol-6  (mitochondrion)
   Genes: (SDH4 and SDH9 and SDH3 and SDH2) or (SDH4 and SDH3 and SDH1 and SDH2)

158. fumarase, EC 4.2.1.2
   fumarate + H2O <=> (S)-malate  (mitochondrion)
   Genes: FUM1

159. malate dehydrogenase, EC 1.1.1.37
   (S)-malate + NAD <=> H+ + NADH + oxaloacetate  (mitochondrion)
   Genes: MDH1

160. 2-methylcitrate synthase, EC 2.3.3.1
   H2O + oxaloacetate + propionyl-CoA => 2-methylcitrate + CoA + H+  (mitochondrion)
   Genes: CIT3

161. valine transaminase, mitochondiral, EC 2.6.1.42
   2-oxoglutarate + L-valine <=> 3-methyl-2-oxobutanoate + L-glutamate  (mitochondrion)
   Genes: BAT1

162. ornithine transacetylase, EC 2.3.1.1, 2.3.1.35
   L-glutamate + N(2)-acetyl-L-ornithine => N-acetyl-L-glutamate + ornithine  (mitochondrion)
   Genes: ARG7

163. homocitrate synthase, EC 2.3.3.14
   2-oxoglutarate + acetyl-CoA + H2O => CoA + H+ + homocitrate  (mitochondrion)
   Genes: LYS21 or LYS20

164. 2-methylcitrate dehydratase, EC 4.2.1.36
   homocitrate <=> but-1-ene-1,2,4-tricarboxylic acid + H2O  (mitochondrion)
   Genes: LYS4

165. homoacontinate hydratase, EC 4.2.1.36
   but-1-ene-1,2,4-tricarboxylic acid + H2O <=> homoisocitrate  (mitochondrion)
   Genes: ACO2 or LYS4

166. homoisocitrate dehydrogenase, EC 1.1.1.87
   homoisocitrate + NAD => 2-oxoadipic acid + CO2 + H+ + NADH  (mitochondrion)
   Genes: LYS12

167. isocitrate dehydrogenase, EC 1.1.1.42
   isocitrate + NADP(+) => 2-oxoglutarate + CO2 + NADPH  (mitochondrion)
   Genes: IDP1

168. aldehyde dehydrogenase (indole-3-acetaldehyde, NADP), EC 1.2.1.5
   H2O + indol-3-ylacetaldehyde + NADP(+) => 2 H+ + indole-3-acetate + NADPH  (mitochondrion)
   Genes: ALD5 or ALD4

169. 3',5'-bisphosphate nucleotidase, EC 3.1.3.7
   adenosine 3',5'-bismonophosphate + H2O => AMP + phosphate  (cytoplasm)
   Genes: MET22

170. acetolactate synthase, EC 2.2.1.6
   H+ + 2 pyruvate => 2-acetyllactic acid + CO2  (mitochondrion)
   Genes: (ILV6 and ILV2) or ILV2

171. acetohydroxy acid isomeroreductase, EC 1.1.1.86
   2-acetyllactic acid + H+ + NADPH => (R)-2,3-dihydroxy-3-methylbutanoate + NADP(+)  (mitochondrion)
   Genes: ILV5

172. dihydroxy-acid dehydratase (2,3-dihydroxy-3-methylbutanoate), EC 4.2.1.9
   (R)-2,3-dihydroxy-3-methylbutanoate => 3-methyl-2-oxobutanoate + H2O  (mitochondrion)
   Genes: ILV3

173. acetyl-CoA C-acyltransferase (palmitoyl-CoA), EC 2.3.1.16
   3-oxooctadecanoyl-CoA + CoA => acetyl-CoA + palmitoyl-CoA  (peroxisome)
   Genes: POT1

174. citrate synthase, peroxisomal, EC 2.3.3.16
   acetyl-CoA + H2O + oxaloacetate => citrate + CoA + H+  (peroxisome)
   Genes: CIT2

175. acetyl-CoA C-acyltransferase (tetracosanoyl-CoA), EC 2.3.1.16
   3-oxohexacosanoyl-CoA + CoA => acetyl-CoA + tetracosanoyl-CoA  (peroxisome)
   Genes: POT1

176. acetyl-CoA C-acyltransferase (myristoyl-CoA), EC 2.3.1.16
   3-oxopalmitoyl-CoA + CoA => acetyl-CoA + myristoyl-CoA  (peroxisome)
   Genes: POT1

177. acetyl-CoA C-acyltransferase (lauroyl-CoA), EC 2.3.1.16
   3-oxotetradecanoyl-CoA + CoA => acetyl-CoA + lauroyl-CoA  (peroxisome)
   Genes: POT1

178. acetyl-CoA C-acyltransferase (octanoyl-CoA), EC 2.3.1.16
   3-oxodecanoyl-CoA + CoA => acetyl-CoA + octanoyl-CoA  (peroxisome)
   Genes: POT1

179. acetyl-CoA C-acyltransferase (decanoyl-CoA), EC 2.3.1.16
   3-oxolauroyl-CoA + CoA => acetyl-CoA + decanoyl-CoA  (peroxisome)
   Genes: POT1

180. acetyl-CoA synthetase nuclear, EC 6.2.1.1
   acetate + ATP + CoA => acetyl-CoA + AMP + diphosphate  (nucleus)
   Genes: ACS2

181. homocitrate synthase, EC 2.3.3.14
   2-oxoglutarate + acetyl-CoA + H2O => CoA + H+ + homocitrate  (nucleus)
   Genes: LYS21 or LYS20

182. adenosine monophosphate deaminase, EC 3.5.4.6
   AMP + H+ + H2O => ammonium + IMP  (cytoplasm)
   Genes: AMD1

183. adenylate kinase, EC 2.7.4.3
   AMP + ATP => 2 ADP  (cytoplasm)
   Genes: FAP7 or ADK1

184. adenylate kinase, EC 2.7.4.10
   AMP + ATP => 2 ADP  (mitochondrion)
   Genes: ADK2

185. adenylate kinase (GTP), EC 2.7.4.10
   AMP + GTP <=> ADP + GDP  (mitochondrion)
   Genes: ADK2

186. adenylosuccinate lyase, EC 4.3.2.2
   adenylo-succinate <=> AMP + fumarate  (cytoplasm)
   Genes: ADE13

187. argininosuccinate lyase, EC 4.3.2.1
   (N(omega)-L-arginino)succinic acid <=> fumarate + L-arginine  (cytoplasm)
   Genes: ARG4

188. fumarase, cytoplasmic, EC 4.2.1.2
   fumarate + H2O <=> (S)-malate  (cytoplasm)
   Genes: FUM1

189. arginase, EC 3.5.3.1
   H2O + L-arginine => ornithine + urea  (cytoplasm)
   Genes: CAR1

190. ornithine carbamoyltransferase, EC 2.1.3.3
   carbamoyl phosphate + ornithine => H+ + L-citrulline + phosphate  (cytoplasm)
   Genes: ARG3

191. argininosuccinate synthase, EC 6.3.4.5
   ATP + L-aspartate + L-citrulline <=> (N(omega)-L-arginino)succinic acid + AMP + diphosphate + H+  (cytoplasm)
   Genes: ARG1

192. ornithine decarboxylase, EC 4.1.1.17
   H+ + ornithine => CO2 + putrescine  (cytoplasm)
   Genes: SPE1

193. mitochondrial alcohol dehydrogenase, EC 1.1.1.1
   acetaldehyde + H+ + NADH => ethanol + NAD  (mitochondrion)
   Genes: ADH4 or ADH3

194. aldehyde dehydrogenase (2-methylbutanol, NAD), EC 1.1.1.1
   2-methylbutanal + H+ + NADH => 2-methylbutanol + NAD  (mitochondrion)
   Genes: ADH4 or ADH3

195. aldehyde dehydrogenase (2-phenylethanol, NAD), EC 1.1.1.-, 1.1.1.1, 1.1.1.284
   H+ + NADH + phenylacetaldehyde => 2-phenylethanol + NAD  (cytoplasm)
   Genes: ADH5 or SFA1 or ADH1

196. aldehyde dehydrogenase (2-phenylethanol, NAD), EC 1.1.1.1
   H+ + NADH + phenylacetaldehyde => 2-phenylethanol + NAD  (mitochondrion)
   Genes: ADH4 or ADH3

197. aldehyde dehydrogenase (2-phenylethanol, NADP), EC 1.1.1.2
   H+ + NADPH + phenylacetaldehyde => 2-phenylethanol + NADP(+)  (cytoplasm)
   Genes: ADH7 or ADH6

198. aldehyde dehydrogenase (acetylaldehyde, NAD), EC 1.2.1.5
   acetaldehyde + H2O + NAD => acetate + 2 H+ + NADH  (mitochondrion)
   Genes: ALD4

199. aldehyde dehydrogenase (indole-3-acetaldehyde, NAD), EC 1.2.1.5
   H2O + indol-3-ylacetaldehyde + NAD => 2 H+ + indole-3-acetate + NADH  (mitochondrion)
   Genes: ALD4

200. aldehyde dehydrogenase (isoamyl alcohol, NAD), EC 1.1.1.1
   3-methylbutanal + H+ + NADH => isoamylol + NAD  (mitochondrion)
   Genes: ADH4 or ADH3

201. aldehyde dehydrogenase (isobutyl alcohol, NAD), EC 1.1.1.1
   H+ + isobutyraldehyde + NADH => isobutanol + NAD  (mitochondrion)
   Genes: ADH4 or ADH3

202. aldehyde dehydrogenase (tryptophol, NAD), EC 1.1.1.1
   H+ + indol-3-ylacetaldehyde + NADH => NAD + tryptophol  (mitochondrion)
   Genes: ADH4 or ADH3

203. Aminobutyraldehyde dehydrogenase, EC 1.2.1.5
   4-aminobutanal + H2O + NAD => gamma-aminobutyrate + 2 H+ + NADH  (mitochondrion)
   Genes: ALD4

204. aspartate kinase, EC 2.7.2.4
   ATP + L-aspartate => 4-phospho-L-aspartate + ADP  (cytoplasm)
   Genes: HOM3

205. aspartate-semialdehyde dehydrogenase, EC 1.2.1.11
   4-phospho-L-aspartate + H+ + NADPH => L-aspartate 4-semialdehyde + NADP(+) + phosphate  (cytoplasm)
   Genes: HOM2

206. homoserine dehydrogenase (NADH), EC 1.1.1.3
   H+ + L-aspartate 4-semialdehyde + NADH => L-homoserine + NAD  (cytoplasm)
   Genes: HOM6

207. homoserine dehydrogenase (NADP), EC 1.1.1.3
   H+ + L-aspartate 4-semialdehyde + NADPH => L-homoserine + NADP(+)  (cytoplasm)
   Genes: HOM6

208. C-s24 sterol reductase, EC 1.3.1.71
   ergosta-5,7,22,24(28)-tetraen-3beta-ol + H+ + NADPH => ergosterol + NADP(+)  (endoplasmic reticulum)
   Genes: ERG4

209. CAAX farnesyltransferase, EC 2.5.1.58
   4-hydroxybenzoate + nonaprenyl diphosphate <=> diphosphate + 2 H+ + nonaprenyl 4-hydroxybenzoate  (cytoplasm)
   Genes: RAM1 and RAM2

210. catalase, EC 1.11.1.6
   2 hydrogen peroxide => 2 H2O + oxygen  (cytoplasm)
   Genes: CTT1

211. catalase, EC 1.11.1.6
   2 hydrogen peroxide => 2 H2O + oxygen  (peroxisome)
   Genes: CTA1

212. citrate to cis-aconitate(3-), cytoplasmic, EC 4.2.1.3
   citrate <=> cis-aconitate + H2O  (cytoplasm)
   Genes: ACO1

213. cis-aconitate(3-) to isocitrate, EC 4.2.1.3
   cis-aconitate + H2O <=> isocitrate  (cytoplasm)
   Genes: ACO1

214. cysteine synthase, EC 2.5.1.47, 2.5.1.49
   hydrogen sulfide + O-acetyl-L-serine => acetate + H+ + L-cysteine  (cytoplasm)
   Genes: MET17

215. formaldehyde dehydrogenase, EC 1.1.1.-, 1.1.1.1, 1.1.1.284
   formaldehyde + glutathione + NAD => H+ + NADH + S-formylglutathione  (cytoplasm)
   Genes: SFA1

216. hexokinase (D-fructose:ATP), EC 2.7.1.1
   ATP + D-fructose => ADP + D-fructose 6-phosphate + H+  (cytoplasm)
   Genes: NGK1 or HXK1 or HXK2

217. hexokinase (D-glucose:ATP), EC 2.7.1.1, 2.7.1.2
   ATP + D-glucose => ADP + D-glucose 6-phosphate + H+  (cytoplasm)
   Genes: NGK1 or GLK1 or HXK1 or HXK2

218. myo-inositol-1-phosphate synthase, EC 5.5.1.4
   D-glucose 6-phosphate => 1D-myo-inositol 1-phosphate  (cytoplasm)
   Genes: INO1

219. phosphoglucomutase, EC 5.4.2.2
   D-glucose 6-phosphate <=> D-glucose 1-phosphate  (cytoplasm)
   Genes: PGM2 or PGM1

220. UTP-glucose-1-phosphate uridylyltransferase, EC 2.7.7.9
   D-glucose 1-phosphate + H+ + UTP <=> diphosphate + UDP-D-glucose  (cytoplasm)
   Genes: YHL012W or UGP1

221. UDPglucose 4-epimerase, EC 5.1.3.2, 5.1.3.3
   UDP-D-glucose <=> UDP-D-galactose  (cytoplasm)
   Genes: GAL10

222. hexokinase (D-mannose:ATP), EC 2.7.1.1
   ATP + D-mannose => ADP + D-mannose 6-phosphate + H+  (cytoplasm)
   Genes: NGK1 or HXK1 or HXK2

223. phosphomannomutase, EC 5.4.2.8
   D-mannose 1-phosphate <=> D-mannose 6-phosphate  (cytoplasm)
   Genes: SEC53

224. isocitrate dehydrogenase (NADP+), peroxisomal, EC 1.1.1.42
   isocitrate + NADP(+) => 2-oxoglutarate + CO2 + NADPH  (peroxisome)
   Genes: IDP3

225. aspartate transaminase, EC 2.6.1.1
   2-oxoglutarate + L-aspartate <=> L-glutamate + oxaloacetate  (peroxisome)
   Genes: AAT2

226. tyrosine transaminase, EC 2.6.1.1
   3-(4-hydroxyphenyl)pyruvate + L-glutamate => 2-oxoglutarate + L-tyrosine  (peroxisome)
   Genes: AAT2

227. L-erythro-4-hydroxyglutamate:2-oxoglutarate aminotransferase, EC 2.6.1.1
   2-oxoglutarate + erythro-4-hydroxy-L-glutamic acid => 4-hydroxy-2-oxoglutarate + L-glutamate  (peroxisome)
   Genes: AAT2

228. malate dehydrogenase, peroxisomal, EC 1.1.1.37
   (S)-malate + NAD <=> H+ + NADH + oxaloacetate  (peroxisome)
   Genes: MDH3

229. itaconate-CoA ligase (ADP-forming), EC 6.2.1.5
   ATP + CoA + itaconate <=> ADP + itaconyl-CoA + phosphate  (mitochondrion)
   Genes: LSC2 and LSC1

230. L-allo-threonine aldolase, EC 4.1.2.48
   L-allothreonine => acetaldehyde + L-glycine  (cytoplasm)
   Genes: GLY1

231. L-hydroxyproline reductase (NADP), EC 1.5.1.2
   1-pyrroline-3-hydroxy-5-carboxylic acid + 2 H+ + NADPH => L-proline + NADP(+)  (cytoplasm)
   Genes: PRO3

232. L-threonine deaminase, EC 4.3.1.17, 4.3.1.19
   L-threonine => 2-oxobutanoate + ammonium  (cytoplasm)
   Genes: CHA1

233. L-threonine deaminase, EC 4.3.1.19
   L-threonine => 2-oxobutanoate + ammonium  (mitochondrion)
   Genes: ILV1

234. 2-aceto-2-hydroxybutanoate synthase, EC 2.2.1.6
   2-oxobutanoate + H+ + pyruvate => (S)-2-acetyl-2-hydroxybutanoate + CO2  (mitochondrion)
   Genes: (ILV6 and ILV2) or ILV2

235. ketol-acid reductoisomerase (2-aceto-2-hydroxybutanoate), EC 1.1.1.86
   (S)-2-acetyl-2-hydroxybutanoate + H+ + NADPH => (2R,3R)-2,3-dihydroxy-3-methylpentanoate + NADP(+)  (mitochondrion)
   Genes: ILV5

236. dihydroxy-acid dehydratase (2,3-dihydroxy-3-methylpentanoate), EC 4.2.1.9
   (2R,3R)-2,3-dihydroxy-3-methylpentanoate => (S)-3-methyl-2-oxopentanoate + H2O  (mitochondrion)
   Genes: ILV3

237. lanosterol synthase, EC 5.4.99.7
   (S)-2,3-epoxysqualene => lanosterol  (cytoplasm)
   Genes: ERG7

238. cytochrome P450 lanosterol 14-alpha-demethylase (NADP), EC 1.14.13.70, 1.6.2.4
   2 H+ + lanosterol + 3 NADPH + 3 oxygen => 4,4-dimethyl-5alpha-cholesta-8,14,24-trien-3beta-ol + formate + 4 H2O + 3 NADP(+)  (cytoplasm)
   Genes: ERG11 and NCP1

239. C-14 sterol reductase, EC 1.3.1.70
   4,4-dimethyl-5alpha-cholesta-8,14,24-trien-3beta-ol + H+ + NADPH => 14-demethyllanosterol + NADP(+)  (cytoplasm)
   Genes: ERG24

240. C-4 sterol methyl oxidase (4,4-dimethylzymosterol), EC 1.14.13.72
   14-demethyllanosterol + 3 H+ + 3 NADPH + 3 oxygen => 4beta-methylzymosterol-4alpha-carboxylic acid + 4 H2O + 3 NADP(+)  (cytoplasm)
   Genes: ERG25

241. C-3 sterol dehydrogenase (4-methylzymosterol), EC 1.1.1.170
   4beta-methylzymosterol-4alpha-carboxylic acid + NAD => 3-dehydro-4-methylzymosterol + CO2 + H+ + NADH  (cytoplasm)
   Genes: ERG26

242. C-3 sterol keto reductase (4-methylzymosterol), EC 1.1.1.270
   3-dehydro-4-methylzymosterol + H+ + NADPH => 4alpha-methylzymosterol + NADP(+)  (cytoplasm)
   Genes: ERG27

243. C-4 methyl sterol oxidase, EC 1.14.13.72
   4alpha-methylzymosterol + H+ + NADPH + oxygen => H2O + NADP(+) + zymosterol intermediate 1a  (cytoplasm)
   Genes: ERG25

244. C-4 methyl sterol oxidase, EC 1.14.13.72
   H+ + NADPH + oxygen + zymosterol intermediate 1a => 2 H2O + NADP(+) + zymosterol intermediate 1b  (cytoplasm)
   Genes: ERG25

245. C-4 methyl sterol oxidase, EC 1.14.13.72
   H+ + NADPH + oxygen + zymosterol intermediate 1b => H2O + NADP(+) + zymosterol intermediate 1c  (cytoplasm)
   Genes: ERG25

246. malonyl-CoA-ACP transacylase, EC 2.3.1.39
   malonyl-CoA + ACP1 <=> carboxyacetyl-ACP + CoA  (mitochondrion)
   Genes: ACP1 and MCT1

247. nucleoside diphosphate kinase, EC 2.7.4.6
   ATP + dADP => ADP + dATP  (cytoplasm)
   Genes: YNK1

248. nucleoside diphosphate kinase, EC 2.7.4.6
   ATP + dCDP => ADP + dCTP  (cytoplasm)
   Genes: YNK1

249. nucleoside diphosphate kinase, EC 2.7.4.6
   ATP + dGDP => ADP + dGTP  (cytoplasm)
   Genes: YNK1

250. nucleoside diphosphate kinase, EC 2.7.4.6
   ATP + dTDP => ADP + dTTP  (cytoplasm)
   Genes: YNK1

251. nucleoside diphosphate kinase, EC 2.7.4.6
   ATP + GDP => ADP + GTP  (cytoplasm)
   Genes: YNK1

252. nucleoside diphosphate kinase, EC 2.7.4.6
   ATP + IDP => ADP + ITP  (cytoplasm)
   Genes: YNK1

253. nucleoside diphosphate kinase, EC 2.7.4.6
   ATP + dIDP <=> ADP + dITP  (cytoplasm)
   Genes: YNK1

254. nucleoside diphosphate kinase, EC 2.7.4.6
   ATP + dUDP <=> ADP + dUTP  (cytoplasm)
   Genes: YNK1

255. nucleoside-diphosphate kinase (ATP:UDP), EC 2.7.4.6
   ATP + UDP => ADP + UTP  (cytoplasm)
   Genes: YNK1

256. UDP-N-acetylglucosamine diphosphorylase, EC 2.7.7.23
   H+ + N-acetyl-alpha-D-glucosamine 1-phosphate + UTP <=> diphosphate + UDP-N-acetyl-alpha-D-glucosamine  (cytoplasm)
   Genes: QRI1

257. phosphoacetylglucosamine mutase, EC 5.4.2.3
   N-acetyl-D-glucosamine 6-phosphate <=> N-acetyl-alpha-D-glucosamine 1-phosphate  (cytoplasm)
   Genes: PCM1

258. phosphoribosyl amino imidazolesuccinocarbozamide synthetase, EC 6.3.2.6
   ATP + L-aspartate + phosphoribosyl-carboxy-aminoimidazole => 5'-phosphoribosyl-4-(N-succinocarboxamide)-5-aminoimidazole + ADP + H+ + phosphate  (cytoplasm)
   Genes: ADE1

259. adenylosuccinate lyase (AICAR), EC 4.3.2.2
   5'-phosphoribosyl-4-(N-succinocarboxamide)-5-aminoimidazole => AICAR + fumarate  (cytoplasm)
   Genes: ADE13

260. proline oxidase (NAD), EC 1.5.5.2
   FAD + L-proline => 1-pyrroline-5-carboxylate + FADH2  (mitochondrion)
   Genes: PUT1

261. pyrroline-5-carboxylate reductase, EC 1.5.1.2
   1-pyrroline-5-carboxylate + 2 H+ + NADPH => L-proline + NADP(+)  (cytoplasm)
   Genes: PRO3

262. pyruvate dehydrogenase, EC 1.2.4.1, 1.8.1.4, 2.3.1.12
   CoA + NAD + pyruvate => acetyl-CoA + CO2 + NADH  (mitochondrion)
   Genes: PDB1 and PDA1 and LPD1 and PDX1 and LAT1

263. squalene epoxidase (NAD), EC 1.14.14.17
   H+ + NADH + oxygen + squalene => (S)-2,3-epoxysqualene + H2O + NAD  (endoplasmic reticulum)
   Genes: ERG1

264. squalene epoxidase (NADP), EC 1.14.14.17
   H+ + NADPH + oxygen + squalene => (S)-2,3-epoxysqualene + H2O + NADP(+)  (endoplasmic reticulum)
   Genes: ERG1

265. sulfate adenylyltransferase, EC 2.7.7.4
   ATP + H+ + sulphate => 5'-adenylyl sulfate + diphosphate  (cytoplasm)
   Genes: MET3

266. tetrahydrofolate aminomethyltransferase, EC 1.4.4.2, 1.8.1.4, 2.1.2.10
   5,10-methenyl-THF + H2O => 5-formyltetrahydrofolic acid + H+  (mitochondrion)
   Genes: GCV3 and GCV1 and LPD1 and GCV2

267. threonine aldolase, EC 4.1.2.48
   L-threonine => acetaldehyde + L-glycine  (cytoplasm)
   Genes: GLY1

268. 3-oxoacyl-ACP reductase (3-hydroxybutanoyl-ACP), EC 1.1.1.100
   H+ + NADPH + acetoacetyl-ACP => NADP(+) + 3-hydroxybutanoyl-ACP  (mitochondrion)
   Genes: OAR1

269. 3-oxoacyl-ACP reductase (3-hydroxyhexanoyl-ACP), EC 1.1.1.100
   H+ + NADPH + 3-oxo-hexanoyl-ACP => NADP(+) + 3-hydroxyhexanoyl-ACP  (mitochondrion)
   Genes: OAR1

270. 3-oxoacyl-ACP reductase (3-hydroxyoctanoyl-ACP), EC 1.1.1.100
   H+ + NADPH + 3-oxo-octanoyl-ACP => NADP(+) + 3-hydroxyoctanoyl-ACP  (mitochondrion)
   Genes: OAR1

271. acetyl-CoA C-acyltransferase (acetyl-CoA), EC 2.3.1.16
   CoA + acetoacetyl-CoA => 2 acetyl-CoA  (peroxisome)
   Genes: POT1

272. acetyl-CoA C-acyltransferase (butanoyl-CoA), EC 2.3.1.16
   CoA + 3-oxohexanoyl-CoA => acetyl-CoA + butanoyl-CoA  (peroxisome)
   Genes: POT1

273. acetyl-CoA C-acyltransferase (hexanoyl-CoA), EC 2.3.1.16
   CoA + 3-oxooctanoyl-CoA => acetyl-CoA + hexanoyl-CoA  (peroxisome)
   Genes: POT1

274. acetyl-CoA C-acyltransferase (stearoyl-CoA), EC 2.3.1.16
   CoA + 3-oxoicosanoyl-CoA => acetyl-CoA + stearoyl-CoA  (peroxisome)
   Genes: POT1

275. acetyl-CoA C-acyltransferase (icosanoyl-CoA), EC 2.3.1.16
   CoA + 3-oxodocosanoyl-CoA => acetyl-CoA + icosanoyl-CoA  (peroxisome)
   Genes: POT1

276. acetyl-CoA C-acyltransferase (docosanoyl-CoA), EC 2.3.1.16
   CoA + 3-oxotetracosanoyl-CoA => acetyl-CoA + docosanoyl-CoA  (peroxisome)
   Genes: POT1

277. acetyl-CoA C-acyltransferase (cis-tetradec-7-enoyl-CoA), EC 2.3.1.16
   CoA + 3-oxo-cis-hexadec-9-enoyl-CoA => acetyl-CoA + cis-tetradec-7-enoyl-CoA  (peroxisome)
   Genes: POT1

278. acetyl-CoA C-acyltransferase (cis-dodec-5-enoyl-CoA), EC 2.3.1.16
   CoA + 3-oxo-cis-tetradec-7-enoyl-CoA => acetyl-CoA + cis-dodec-5-enoyl-CoA  (peroxisome)
   Genes: POT1

279. acetyl-CoA C-acyltransferase (cis-dec-3-enoyl-CoA), EC 2.3.1.16
   CoA + 3-oxo-cis-dodec-5-enoyl-CoA => acetyl-CoA + cis-dec-3-enoyl-CoA  (peroxisome)
   Genes: POT1

280. acetyl-CoA C-acyltransferase (cis-hexadec-7-enoyl-CoA), EC 2.3.1.16
   CoA + 3-oxo-cis-octadec-9-enoyl-CoA => acetyl-CoA + cis-hexadec-7-enoyl-CoA  (peroxisome)
   Genes: POT1

281. acetyl-CoA C-acyltransferase (cis-tetradec-5-enoyl-CoA), EC 2.3.1.16
   CoA + 3-oxo-cis-hexadec-7-enoyl-CoA => acetyl-CoA + cis-tetradec-5-enoyl-CoA  (peroxisome)
   Genes: POT1

282. acetyl-CoA C-acyltransferase (cis-dodec-3-enoyl-CoA), EC 2.3.1.16
   CoA + 3-oxo-cis-tetradec-5-enoyl-CoA => acetyl-CoA + cis-dodec-3-enoyl-CoA  (peroxisome)
   Genes: POT1

Subsystem: Biosynthesis of antibiotics